asp_ana (SBRG/MetPath): Exchange and demand reactions
Organism: Escherichia coli str. K-12 substr. MG1655
323 reactions.

Boundary reactions, extracellular space, leaves the system: (R)-Propane-1,2-diol; (S)-Propane-1,2-diol; 1,4-alpha-D-glucan; 1,5-Diaminopentane; 2',3'-Cyclic AMP; 2',3'-Cyclic CMP; 2',3'-Cyclic GMP; 2',3'-Cyclic UMP; 2,3-diaminopropionate; Meso-2,6-Diaminoheptanedioate; 2-Dehydro-3-deoxy-D-gluconate; 3,4-Dihydroxyphenylacetaldehyde; 3'-AMP; 3'-cmp; 3'-GMP; 3-hydroxycinnamic acid; 3-Hydroxypropanoate; 3-(3-hydroxy-phenyl)propionate; 3'-UMP; 4-Aminobutanoate; 4-Hydroxyphenylacetaldehyde; 5-Dehydro-D-gluconate; 5-Methylthio-D-ribose; L-alanine-D-glutamate; L-alanine-D-glutamate-meso-2,6-diaminoheptanedioate; L-alanine-D-glutamate-meso-2,6-diaminoheptanedioate-D-alanine; L-alanine-L-glutamate; Acetate; Acetoacetate; Acetaldehyde; N-Acetyl-D-galactosamine; N-Acetyl-D-galactosamine 1-phosphate; N-Acetyl-D-glucosamine; N-Acetyl-D-glucosamine 1-phosphate; N-Acetyl-D-mannosamine; N-Acetylmuramate; N-Acetylneuraminate; 4-Amino-4-deoxy-L-arabinose modified core oligosaccharide lipid A; O-Acetyl-L-serine; Adenine; Adenosine; Adenosylcobalamin; Silver; Agmatine; 2-Oxoglutarate; Beta-Alanine; D-Alanine; L-Alanine; D-Alanyl-D-alanine; D-Allose; Allantoin; AMP; N-Acetyl-D-glucosamine(anhydrous)N-Acetylmuramic acid; L-Arabinose; Arbutin; Aerobactin minus Fe3; Aerobactin; L-Arginine; L-Ascorbate; L-Asparagine; Arsenite; Biotin; Butyrate (n-C4:0); Butanesulfonate; Cobinamide; Cadmium; Cys-Gly; Choline; N,N'-diacetylchitobiose; Citrate; Chloramphenicol; CMP; Core oligosaccharide lipid A; Core oligosaccharide lipid A diphosphate; Coprogen; Coprogen unloaded (no Fe(III)); L-Carnitine; D-Carnitine; Cytosine; Cu+; Hydrogen cyanide; Cyanate; D-Cysteine; L-Cysteine; Cytidine; Deoxyadenosine; DAMP; Decanoate (n-C10:0); DCMP; Deoxycytidine; Dodecanoate (n-C12:0); DGMP; Deoxyguanosine; Dihydroxyacetone; DIMP; Deoxyinosine; Dimethyl sulfide; Dimethyl sulfoxide; Dopamine; Doxorubicin; DTMP; DUMP; Deoxyuridine; (enterobacterial common antigen)x4 core oligosaccharide lipid A; Phosphoethanolamine KDO(2)-lipid (A); Enterochelin; Ethanolamine; Ethanesulfonate; Ethanol; D-Fructose 6-phosphate; Formaldehyde; Fe(III)dicitrate; Ferric 2,3-dihydroxybenzoylserine; Fe(III)hydroxamate; Fe(III)hydoxamate, unloaded; Ferrichrome; Ferrichrome minus Fe(III); Fe-enterobactin; Ferroxamine; Ferroxamine minus Fe(3); Formate; D-Fructose; Fructoselysine; D-Fructuronate; L-Fucose; Fumarate; Fusidic acid; D-Glucose 1-phosphate; Sn-Glycero-3-phosphocholine; Sn-Glycero-3-phosphoethanolamine; Glycerophosphoglycerol; Sn-Glycero-3-phospho-1-inositol; Glycerophosphoserine; D-Glucose 6-phosphate; D-Galactose; Beta D-Galactose; Alpha-D-Galactose 1-phosphate; D-Galactarate; D-Galactonate; L-Galactonate; Galactitol; D-Galacturonate; D-Glucosamine; D-Glucosamine 6-phosphate; Gamma-butyrobetaine; GDP; D-Gluconate; D-Glucarate; D-Glucuronate; D-Glucuronate 1-phosphate.
Boundary reactions, extracellular space, leaves the system: L-Glutamine; L-Glutamate; Glycine; D-Glyceraldehyde; Glycine betaine; Glycerol; (R)-Glycerate; Glycerol 2-phosphate; Glycerol 3-phosphate; Glycolate; GMP; Guanosine; Oxidized glutathione; Reduced glutathione; GTP; Guanine; H2; Hydrogen peroxide; Hydrogen sulfide; Hepta-acylated core oligosaccharide lipid A (E. coli); Hepta-acylated KDO(2)-lipid (A); Hexadecanoate (n-C16:0); Hexadecenoate (n-C16:1); Hg2+; L-Histidine; L-Homoserine; Hexanoate (n-C6:0); Hypoxanthine; L-Idonate; L-Isoleucine; IMP; Indole; Myo-Inositol; Inosine; Isethionic acid; KDO(2)-lipid IV(A); D-Lactate; L-Lactate; Lactose; L-Leucine; KDO(2)-lipid (A); Cold adapted KDO(2)-lipid (A); Lipoate; L-Lysine; L-Lyxose; D-Malate; L-Malate; Maltose; Maltohexaose; Maltopentaose; Maltotriose; Maltotetraose; D-Mannose; D-Mannose 6-phosphate; 2(alpha-D-Mannosyl)-D-glycerate; Melibiose; Methanol; D-Methionine; L-Methionine; L-methionine-R-sulfoxide; L-Methionine Sulfoxide; Minocycline; Myo-Inositol hexakisphosphate; S-Methyl-L-methionine; D-Mannitol; Methanesulfonate; Nitrous oxide; Nicotinate; NMN; Nitric oxide; Nitrite; Nitrate; Novobiocin; (O16 antigen)x4 core oligosaccharide lipid A; Superoxide anion; Octadecanoate (n-C18:0); Octadecenoate (n-C18:1); Octanoate (n-C8:0); Ornithine; Orotate; Phenylacetaldehyde; Phenethylamine; L-Phenylalanine; Protoheme; (R)-Pantothenate; Propionate (n-C3:0); Propanal; Phenylpropanoate; Phosphonate; L-Proline; L-Prolinylglycine; Psicoselysine; O-Phospho-L-serine; Putrescine; Pyridoxamine; Pyridoxal; Pyridoxine; Pyruvate; Quinate; Alpha-D-Ribose 5-phosphate; Rifampin; D-Ribose; L-Rhamnose; D-Sorbitol; D-Serine; L-Serine; Shikimate; Sulfur dioxide; Sulfite; Spermidine; Succinate; Sucrose; Sulfoacetate; D-tartrate; L-tartrate; Taurine; Thiocyanate; Thiamin; L-Threonine; L-Threonine O-3-phosphate; Thymine; Thymidine; Trimethylamine; Trimethylamine N-oxide; Trehalose; L-Tryptophan; Thiosulfate; Tetradecanoate (n-C14:0); Tetradecenoate (n-C14:1); Tetracycline; Tyramine; L-Tyrosine; Phosphotyrosine; UDP-N-acetyl-D-glucosamine; UDP-N-acetyl-D-galactosamine; UDPglucose; UDPgalactose; UDP-D-glucuronate; UMP; Uracil; Urea; Uridine; L-Valine; Xanthine; Xanthosine 5'-phosphate; Xanthosine; D-Xylose; L-Xylulose.
Boundary reactions, extracellular space, both ways: L-Aspartate; Calcium; Cob(I)alamin; Chloride; CO2; Co2+; Cu2+; Fe2+; Fe3+; H+; H2O; Potassium; Magnesium; Mn2+; Molybdate; Sodium; Ammonium; Nickel; O2; Phosphate; Selenate; Selenite; Sulfate; Tungstate; Zinc.